One subsystem of Path2Models BMID000000140477, a genome-scale metabolic model of Sphingobium sp. SYK-6: 1 reaction and 1 gene.
The model assigns no subsystems; reactions are grouped by the KEGG pathway of their KEGG reaction, so a group may be only a fragment of its pathway. Arrows are two-way because the pipeline did not curate directions.

reaction | equation | compartment | EC | gene rule | PMID
Palmitoyl-CoA:L-serine C-palmitoyltransferase (decarboxylating) | H(+) + L-serine + palmitoyl-CoA <-> CoA + CO(2) + 3-dehydro-D-sphinganine | intracellular | 2.3.1.50 | MetaCyc_GI2Q_109_MONOMER | -

Subsystem: Sphingolipid metabolism